# ABC transporters - Psychrobacter sp. P11G5
KEGG pathway psyg02010
Organism: Psychrobacter sp. P11G5 (Prokaryotes > Bacteria > other Gammaproteobacteria > Psychrobacter)
Projected from a reference pathway through KEGG orthologs, so not all of it need apply to this organism.
Class: Environmental Information Processing > Membrane transport

The ATP-binding cassette (ABC) transporters form one of the largest known protein families, and are widespread in bacteria, archaea, and eukaryotes. They couple ATP hydrolysis to active transport of a wide variety of substrates such as ions, sugars, lipids, sterols, peptides, proteins, and drugs. The structure of a prokaryotic ABC transporter usually consists of three components; typically two integral membrane proteins each having six transmembrane segments, two peripheral proteins that bind and hydrolyze ATP, and a periplasmic (or lipoprotein) substrate-binding protein. Many of the genes for the three components form operons as in fact observed in many bacterial and archaeal genomes. On the other hand, in a typical eukaryotic ABC transporter, the membrane spanning protein and the ATP-binding protein are fused, forming a multi-domain protein with the membrane-spanning domain (MSD) and the nucleotide-binding domain (NBD).

[Interactions and regulation (reference wiring, genes placed by orthology)]
- Sulfate/Thiosulfate is linked to the complex of AK825_07475 [cysW] + AK825_07480 [cysU] + AK825_07485 [cysP] (relation type not given).
- Orthophosphate is linked to the complex of AK825_10565 [pstB] + AK825_10560 [pstA] + AK825_10555 [pstC] + AK825_10550 [pstS] (relation type not given).
- L-Glutamate/L-Aspartate is linked to the complex of AK825_01935 [gltL] + AK825_01925 [gltJ] + AK825_01930 [gltK] + AK825_01920 [gltI] (relation type not given).
- Spermidine/Putrescine is linked to the complex of AK825_01415 [potA] + potB + potC + potD (relation type not given).
- Fe3+ is linked to the complex of AK825_08865 [afuC] + AK825_06980 [afuB]/AK825_08870 [afuB] + AK825_06985 [afuA]/AK825_08875 [afuA] (relation type not given).
- Molybdate is linked to the complex of AK825_10480 [modB]/AK825_10665 [modB] + AK825_10485 [modA] (relation type not given).
- L-Cystine is linked to the complex of AK825_10240 [tcyC] + AK825_10245 [tcyB] + AK825_10250 [tcyA] (relation type not given).
- Betaine/Choline/L-Proline is linked to AK825_08005 [proW] (relation type not given).
- L-Lysine/L-Arginine/L-Ornithine is linked to the complex of AK825_01890 [putative lysine/arginine/ornithine/histidine/octopine transport system permease protein] + AK825_01870 [putative lysine/arginine/ornithine/histidine/octopine transport system ATP-binding protein] + AK825_01895 [putative lysine/arginine/ornithine/histidine/octopine transport system permease protein] + AK825_01875 [putative lysine/arginine/ornithine/histidine/octopine transport system substrate-binding protein]/AK825_01880 [putative lysine/arginine/ornithine/histidine/octopine transport system substrate-binding protein]/AK825_01885 [putative lysine/arginine/ornithine/histidine/octopine transport system substrate-binding protein] (relation type not given).
- D-Methionine is linked to the complex of AK825_12040 [metN] + AK825_12045 [metI] + AK825_12050 [metQ] (relation type not given).
- Dipeptide/Heme/5-Aminolevulinate is linked to the complex of AK825_09830 [dppF] + dppD + AK825_09820 [dppC] + AK825_09815 [dppB] + AK825_09810 [dppA] (relation type not given).

[Genes]
- AK825_07485: sulfate ABC transporter substrate-binding protein [K02048]
- AK825_07490: sulfate ABC transporter substrate-binding protein [K23163]
- AK825_07480: sulfate/thiosulfate transporter subunit [K02046]
- AK825_07475: sulfate ABC transporter permease [K02047]
- AK825_10485: molybdenum ABC transporter substrate-binding protein [K02020]
- AK825_10480: molybdenum ABC transporter permease [K02018]
- AK825_10665: molybdenum ABC transporter permease [K02018]
- AK825_06985: ABC transporter substrate-binding protein [K02012]
- AK825_08875: ABC transporter substrate-binding protein [K02012]
- AK825_06980: iron ABC transporter permease [K02011]
- AK825_08870: ABC transporter permease [K02011]
- AK825_08865: iron ABC transporter ATP-binding protein [K02010; EC 7.2.2.7]
- potD (AK825_12350): spermidine/putrescine ABC transporter substrate-binding protein [K11069]
- potC (AK825_01405): spermidine/putrescine ABC transporter permease [K11070]
- potB (AK825_01410): spermidine/putrescine ABC transporter permease [K11071]
- AK825_01415: spermidine/putrescine import ATP-binding protein PotA [K11072; EC 7.6.2.11]
- AK825_08005: glycine/betaine ABC transporter substrate-binding protein [K02001]
- AK825_10550: phosphate ABC transporter substrate-binding protein [K02040]
- AK825_10555: phosphate ABC transporter permease [K02037]
- AK825_10560: phosphate transporter [K02038]
- AK825_10565: phosphate ABC transporter ATP-binding protein [K02036; EC 7.3.2.1]
- AK825_01920: ABC transporter [K10001]
- AK825_01930: amino acid ABC transporter permease [K10002]
- AK825_01925: amino acid ABC transporter permease [K10003]
- AK825_01935: hypothetical protein [K10004; EC 7.4.2.1]
- AK825_10250: amino acid ABC transporter substrate-binding protein [K02424]
- AK825_10245: cysteine ABC transporter permease [K10009]
- AK825_10240: amino acid ABC transporter ATPase [K10010; EC 7.4.2.1]
- AK825_01875: ABC transporter substrate-binding protein [K23055]
- AK825_01880: ABC transporter substrate-binding protein [K23055]
- AK825_01885: ABC transporter substrate-binding protein [K23055]
- AK825_01890: ABC transporter permease [K23056]
- AK825_01895: ABC transporter permease [K23057]
- AK825_01870: amino acid transporter [K23058; EC 7.4.2.1]
- AK825_12050: hypothetical protein [K02073]
- AK825_12045: methionine ABC transporter ATP-binding protein [K02072]
- AK825_12040: ABC transporter ATP-binding protein [K02071]
- AK825_09810: peptide ABC transporter substrate-binding protein [K12368]
- AK825_09815: peptide ABC transporter permease [K12369]
- AK825_09820: peptide transporter [K12370]
- dppD (AK825_09825): peptide ABC transporter ATP-binding protein [K12371]
- AK825_09830: peptide ABC transporter ATP-binding protein [K12372]
- AK825_06265: peptide transporter [K13893]
